The Consensus Genome-Scale Metabolic Model of Yeast (hongzhonglu/digital_cell_course): Tryptophan metabolism
Organism: Saccharomyces cerevisiae S288C
17 reactions and 13 genes.

1. aldehyde dehydrogenase (indole-3-acetaldehyde, NAD), EC 1.2.1.5
   H2O + indol-3-ylacetaldehyde + NAD -> 2 H+ + indole-3-acetate + NADH  (mitochondrion)
   Genes: ALD4

2. aldehyde dehydrogenase (indole-3-acetaldehyde, NADP), EC 1.2.1.5
   H2O + indol-3-ylacetaldehyde + NADP(+) -> 2 H+ + indole-3-acetate + NADPH  (mitochondrion)
   Genes: ALD5 or ALD4
   Evidence: PMID 9675847

3. indole-3-pyruvate decarboxylase, EC 4.1.1.-, 4.1.1.1, 4.1.1.43, 4.1.1.74
   H+ + indole-3-pyruvate -> CO2 + indol-3-ylacetaldehyde  (cytoplasm)
   Genes: PDC6 or PDC1 or PDC5
   Evidence: PMID 12902239

4. aldehyde dehydrogenase (indole-3-acetaldehyde, NADP), EC 1.2.1.4
   H2O + indol-3-ylacetaldehyde + NADP(+) -> 2 H+ + indole-3-acetate + NADPH  (cytoplasm)
   Genes: ALD6

5. Indole-3-acetaldehyde:NAD+ oxidoreductase, EC 1.2.1.3
   H2O + indol-3-ylacetaldehyde + NAD -> 2 H+ + indole-3-acetate + NADH  (cytoplasm)
   Genes: HFD1
   Note: added after new annotation (PR #142)

6. L-tryptophan:oxygen 2,3-oxidoreductase (decyclizing), EC 1.13.11.52
   L-tryptophan + oxygen -> N-formyl-L-kynurenine  (cytoplasm)
   Genes: BNA2
   Evidence: PMID 12062417

7. N-formyl-L-kynurenine amidohydrolase, EC 3.5.1.9
   H2O + N-formyl-L-kynurenine -> formate + H+ + L-kynurenine  (cytoplasm)
   Genes: BNA7
   Evidence: PMID 18205391

8. kynureninase, EC 3.7.1.3
   H2O + L-kynurenine -> anthranilate + H+ + L-alanine  (cytoplasm)
   Genes: BNA5
   Evidence: PMID 12062417

9. kynurenine aminotransferase, EC 2.6.1.7
   L-kynurenine + pyruvate <-> H2O + L-alanine + kynurenic acid  (cytoplasm)
   Genes: BNA3
   Evidence: PMID 18205391
   Note: MetaNetX ID curated (PR #220) | alternative MetaNetX ID MNXR99596 (PR #220) | model.S(610,847) curated (PR #222)

10. spontaneous kynurenic acid to quinaldic acid
   2 H+ + NADPH + kynurenic acid -> H2O + NADP(+) + quinaldic acid  (cytoplasm)
   Evidence: PMID 18205391
   Note: MetaNetX ID curated (PR #220) | KEGG ID curated (PR #220) | model.S(951,848) curated (PR #222) | model.S(955,848) curated (PR #222) | model.S(610,848) curated (PR #222) | model.S(601,848) curated (PR #222)

11. kynurenine 3-monooxygenase, EC 1.14.13.9
   H+ + L-kynurenine + NADPH + oxygen -> 3-hydroxy-L-kynurenine + H2O + NADP(+)  (cytoplasm)
   Genes: BNA4
   Evidence: PMID 12062417

12. 3-hydroxy-L-kynurenine hydrolase, EC 3.7.1.3
   3-hydroxy-L-kynurenine + H2O -> 3-hydroxyanthranilate + H+ + L-alanine  (cytoplasm)
   Genes: BNA5
   Note: model.S(601,40) curated (PR #222)

13. 3-hydroxyanthranilate 3,4-dioxygenase, EC 1.13.11.6
   3-hydroxyanthranilate + oxygen -> 2-amino-3-carboxymuconate-6-semialdehyde  (cytoplasm)
   Genes: BNA1
   Evidence: PMID 9539135
   Note: KEGG ID curated (PR #220) | model.S(601,42) curated (PR #222)

14. spontaneous 2-amino-3-carboxymuconate-6-semialdehyde to quinolinate
   2-amino-3-carboxymuconate-6-semialdehyde -> H+ + H2O + quinolinate  (cytoplasm)
   Evidence: PMID 18205391
   Note: model.S(601,849) curated (PR #222)

15. 3-hydroxykynurenine aminotransferase (2-oxoglutarate), EC 2.6.1.7
   2-oxoglutarate + 3-hydroxy-L-kynurenine -> H2O + L-glutamate + xanthurenate  (cytoplasm)
   Genes: BNA3
   Note: New rxns from databases curation (PR #304)

16. kynurenine aminotransferase (2-oxoglutarate), EC 2.6.1.7
   2-oxoglutarate + L-kynurenine -> L-glutamate + 4-(2-aminophenyl)-2,4-dioxobutanoate  (cytoplasm)
   Genes: BNA3
   Note: New rxns from databases curation (PR #304)

17. 5-Hydroxyindoleacetaldehyde:NAD+ oxidoreductase, EC 1.2.1.3
   H2O + NAD + 5-Hydroxyindoleacetaldehyde <-> 2 H+ + NADH + 5-Hydroxyindoleacetate  (cytoplasm)
   Genes: HFD1
   Note: added after new annotation (PR #142) | model.S(601,3662) curated (PR #222)